One subsystem of Bifidobacterium_pseudolongum (ChildrenGutMicrobialGEMs), a genome-scale metabolic model of Bifidobacterium pseudolongum: 9 reactions.

1. ATP:D-ribulose 5-phosphotransferase, EC 2.7.1.16
   ATP + D-Ribulose ⇌ ADP + D-Ribulose5-phosphate  (cyrosol)

2. L-Arabitol:NADP+ 1-oxidoreductase, EC 1.1.1.21
   NADP + L-Lyxitol ⇌ H+ + NADPH + L-Arabinose  (cyrosol)

3. L-Arabinose ketol-isomerase, EC 5.3.1.4
   L-Arabinose ⇌ L-Ribulose  (cyrosol)

4. ATP:L-ribulose 5-phosphotransferase, EC 2.7.1.16
   ATP + L-Ribulose ⇌ ADP + L-ribulose-5-phosphate  (cyrosol)

5. L-ribulose-5-phosphate 4-epimerase, EC 5.1.3.4
   L-ribulose-5-phosphate ⇌ D-Xylulose5-phosphate  (cyrosol)

6. ATP:D-xylulose 5-phosphotransferase, EC 2.7.1.17
   ATP + D-Lyxulose ⇌ ADP + D-Xylulose5-phosphate  (cyrosol)

7. D-Xylose ketol-isomerase, EC 5.3.1.5
   Xylose ⇌ D-Lyxulose  (cyrosol)

8. UTP:alpha-D-glucose-1-phosphate uridylyltransferase, EC 2.7.7.9
   Glucose-1-phosphate + UTP ⇌ PPi + UDP-glucose  (cyrosol)

9. UDPglucose:NAD+ oxidoreductase, EC 1.1.1.22
   H2O + 2 NAD + UDP-glucose ⇌ 3 H+ + 2 NADH + UDPglucuronate  (cyrosol)

Subsystem: Pentose and glucuronate interconversions